Pathway: ABC transporters - Herbaspirillum seropedicae Z67
KEGG pathway hsz02010
Organism: Herbaspirillum seropedicae Z67 (Prokaryotes > Bacteria > Betaproteobacteria > Herbaspirillum)
The steps and any description are KEGG's general ones. This genome's genes are matched to them by orthology.
Class: Environmental Information Processing > Membrane transport

The ATP-binding cassette (ABC) transporters form one of the largest known protein families, and are widespread in bacteria, archaea, and eukaryotes. They couple ATP hydrolysis to active transport of a wide variety of substrates such as ions, sugars, lipids, sterols, peptides, proteins, and drugs. The structure of a prokaryotic ABC transporter usually consists of three components; typically two integral membrane proteins each having six transmembrane segments, two peripheral proteins that bind and hydrolyze ATP, and a periplasmic (or lipoprotein) substrate-binding protein. Many of the genes for the three components form operons as in fact observed in many bacterial and archaeal genomes. On the other hand, in a typical eukaryotic ABC transporter, the membrane spanning protein and the ATP-binding protein are fused, forming a multi-domain protein with the membrane-spanning domain (MSD) and the nucleotide-binding domain (NBD).

Interactions and regulation (reference wiring, genes placed by orthology):
* Key: -> activation, -| inhibition, => induced expression, =| repressed expression, --- binding, -+- dissociation, ..> indirect effect, -/- lost interaction, ... state change.
* Sulfate/Thiosulfate is linked to the complex of ACP92_08230 [cysA] + cysW + ACP92_08220 [cysU] (relation type not given)
* Orthophosphate is linked to the complex of ACP92_06320 [pstB] + ACP92_06315 [pstA] + ACP92_06310 [pstC] + ACP92_06305 [pstS] (relation type not given)
* Nitrate/Nitrite/Cyanate is linked to the complex of ACP92_06060 [nrtC] + ACP92_06055 [nrtB] + ACP92_06050 [nrtA] (relation type not given)
* L-Glutamine is linked to the complex of glnQ + glnP + glnH (relation type not given)
* Orthophosphoric monoester is linked to the complex of ACP92_23640 [phnC] + ACP92_23630 [phnE]/ACP92_23635 [phnE] + ACP92_23645 [phnD] (relation type not given)
* Taurine is linked to the complex of tauB + ACP92_11650 [tauC] + ACP92_11660 [tauA] (relation type not given)
* Alkanesulfonate is linked to the complex of ACP92_00285 [ssuB] group (ACP92_00285 [ssuB], ACP92_08200 [ssuB], ACP92_12620 [ssuB], ACP92_16975 [ssuB], ACP92_18320 [ssuB]) + ACP92_00280 [ssuC] group (ACP92_00280 [ssuC], ACP92_03250 [ssuC], ACP92_08195 [ssuC], ACP92_12615 [ssuC], ACP92_16970 [ssuC], ACP92_18315 [ssuC]) + ACP92_00290 [ssuA] group (ACP92_00290 [ssuA], ACP92_03245 [ssuA], ACP92_03255 [ssuA], ACP92_07940 [ssuA], ACP92_08185 [ssuA], ACP92_12610 [ssuA], ACP92_16980 [ssuA], ACP92_16985 [ssuA], ACP92_18325 [ssuA], ACP92_22920 [ssuA]) (relation type not given)
* L-Glutamate/L-Aspartate is linked to the complex of artP/ACP92_17535 [gltL] + ACP92_17545 [gltJ]/ACP92_19230 [gltJ] + ACP92_17540 [gltK]/ACP92_19225 [gltK] + ACP92_17555 [gltI]/ACP92_19235 [gltI] (relation type not given)
* Fe3+ is linked to the complex of ACP92_11135 [afuC]/ACP92_16590 [afuC]/ACP92_22625 [afuC] + ACP92_11130 [afuB]/ACP92_16585 [afuB]/ACP92_22630 [afuB] + ACP92_09430 [afuA]/ACP92_11125 [afuA]/ACP92_22635 [afuA] (relation type not given)
* Molybdate is linked to the complex of ACP92_10560 [modC]/ACP92_14225 [modC] + ACP92_10565 [modB]/ACP92_14230 [modB] + ACP92_07325 [modA]/ACP92_10570 [modA]/ACP92_14235 [modA] (relation type not given)
* L-Cystine is linked to the complex of ACP92_10760 [tcyB] + ACP92_10765 [tcyA] (relation type not given)
* Lipoprotein is linked to the complex of ACP92_13930 [lolD] + ACP92_13935 [lolC_E_F] (relation type not given)
* Lipopolysaccharide is linked to the complex of ACP92_19830 [lptB] + ACP92_15590 [lptG] + ACP92_15595 [lptF] (relation type not given)
* Maltose/Maltodextrin is linked to ACP92_01355 [malK]/ACP92_02210 [malK]/ACP92_16715 [msmX] (relation type not given)
* Betaine/Choline/L-Proline is linked to the complex of ACP92_08535 [opuA] + ACP92_08520 [opuBD]/ACP92_08530 [opuBD] + ACP92_08525 [opuC] (relation type not given)
* Galactose oligosaccharide/Cyclomaltodextrin/Maltodextrin is linked to ACP92_01355 [malK]/ACP92_02210 [malK]/ACP92_16715 [msmX] (relation type not given)
* L-Valine/L-Leucine/L-Isoleucine is linked to the complex of livF group (livF, ACP92_00895 [livF], ACP92_04795 [livF], ACP92_05970 [livF], ACP92_06780 [livF], ACP92_08915 [livF], ACP92_11230 [livF], ACP92_12265 [livF], ACP92_12805 [livF], ACP92_14700 [livF], ACP92_18230 [livF], ACP92_19950 [livF], ACP92_20040 [livF], ACP92_20555 [livF], ACP92_23250 [livF], ACP92_23970 [livF]) + livG group (livG, ACP92_00890 [livG], ACP92_04770 [livG], ACP92_05965 [livG], ACP92_08910 [livG], ACP92_11225 [livG], ACP92_12270 [livG], ACP92_12825 [livG], ACP92_14695 [livG], ACP92_18235 [livG], ACP92_19955 [livG], ACP92_20035 [livG], ACP92_20560 [livG], ACP92_23245 [livG], ACP92_23975 [livG]) + livM group (livM, ACP92_00885 [livM], ACP92_04780 [livM], ACP92_05960 [livM], ACP92_08910 [livG], ACP92_11220 [livM], ACP92_12275 [livH], ACP92_12815 [livM], ACP92_14690 [livM], ACP92_18240 [livM], ACP92_19960 [livM], ACP92_20035 [livG], ACP92_20560 [livG], ACP92_23240 [livM], ACP92_23955 [livM]) + ACP92_00880 [livH] group (ACP92_00880 [livH], ACP92_04775 [livH], ACP92_05955 [livH], ACP92_06770 [livH], ACP92_08265 [livH], ACP92_08905 [livH], ACP92_11215 [livH], ACP92_12275 [livH], ACP92_12820 [livH], ACP92_14685 [livH], ACP92_18245 [livH], ACP92_19965 [livH], ACP92_20030 [livH], ACP92_20565 [livH], ACP92_23235 [livH], ACP92_23960 [livH]) + ACP92_00735 [livK] group (ACP92_00735 [livK], ACP92_00865 [livK], ACP92_04785 [livK], ACP92_06765 [livK], ACP92_08055 [livK], ACP92_08085 [livK], ACP92_08260 [livK], ACP92_08900 [livK], ACP92_12280 [livK], ACP92_12810 [livK], ACP92_14680 [livK], ACP92_15225 [livK], ACP92_15395 [livK], ACP92_17330 [livK], ACP92_18250 [livK], ACP92_19770 [livK], ACP92_19920 [livK], ACP92_19995 [livK], ACP92_20025 [livK], ACP92_20575 [livK], ACP92_20845 [livK], ACP92_23230 [livK], ACP92_23965 [livK]) (relation type not given)
* Melibiose/Raffinose/Isomaltotriose is linked to the complex of ACP92_16715 [msmX] + ACP92_22725 [msmG] + ACP92_22720 [msmF] + ACP92_22715 [msmE] (relation type not given)
* Mannitol/D-Sorbitol is linked to the complex of ACP92_01355 [malK]/ACP92_02210 [malK]/ACP92_16715 [msmX] + ACP92_02200 [smoG] + ACP92_02195 [smoF] + ACP92_02190 [smoE] (relation type not given)
* D-Methionine is linked to the complex of ACP92_04980 [metN]/ACP92_07840 [metN]/ACP92_11620 [metN] + ACP92_04975 [metI]/ACP92_07835 [metI]/ACP92_11625 [metI] + ACP92_04970 [metQ] group (ACP92_04970 [metQ], ACP92_07830 [metQ], ACP92_08945 [metQ], ACP92_11615 [metQ], ACP92_23760 [metQ]) (relation type not given)
* Urea is linked to the complex of ACP92_13165 [urtE]/ACP92_23580 [urtE] + ACP92_13170 [urtD]/ACP92_23575 [urtD] + ACP92_13175 [urtC]/ACP92_23570 [urtC] + ACP92_13180 [urtB]/ACP92_23565 [urtB] + ACP92_13185 [urtA]/ACP92_23560 [urtA] (relation type not given)
* Sucrose/Maltose/alpha,alpha-Trehalose is linked to ACP92_16715 [msmX] (relation type not given)
* alpha,alpha-Trehalose/Maltose is linked to ACP92_01355 [malK]/ACP92_02210 [malK] (relation type not given)
* Glutathione is linked to the complex of ACP92_09175 [gsiA] + ACP92_09190 [gsiD] + ACP92_09185 [gsiC] + ACP92_09180 [gsiB] (relation type not given)
* Cellobiose is linked to ACP92_16715 [msmX] (relation type not given)
* alpha-1,5-L-Arabinobiose/alpha-1,5-L-Arabinotriose/alpha-1,5-L-Arabinotetraose is linked to ACP92_16715 [msmX] (relation type not given)
* Chitobiose is linked to ACP92_16715 [msmX] (relation type not given)
* Phospholipid is linked to the complex of ACP92_14460 [mlaF]/ACP92_20380 [mlaF] + ACP92_14455 [mlaE]/ACP92_20375 [mlaE] + ACP92_20360 [mlaC] + ACP92_14465 [mlaD]/ACP92_20370 [mlaD] + ACP92_20355 [mlaB] (relation type not given)
* D-Glucose/D-Mannose is linked to the complex of ACP92_16715 [msmX] + ACP92_22710 [gtsA] (relation type not given)
* Adenosine/Inosine/Uridine is linked to the complex of ACP92_07090 [bmpA]/ACP92_21305 [bmpA] + ACP92_07080 [nupC]/ACP92_21300 [nupC] + ACP92_07070 [nupA]/ACP92_21290 [nupA] + ACP92_07085 [nupB]/ACP92_21295 [nupB] (relation type not given)
* D-Xylose is linked to the complex of ACP92_22445 [xylG] + ACP92_22450 [xylH] + ACP92_22440 [xylF] (relation type not given)
* AI-2/D-Ribose/D-Xylose is linked to the complex of ACP92_03640 [rbsA] group (ACP92_03640 [rbsA], ACP92_05250 [rbsA], ACP92_05320 [rbsA], ACP92_11475 [rbsA], ACP92_20085 [rbsA]) + ACP92_03645 [rbsC] group (ACP92_03645 [rbsC], ACP92_05255 [rbsC], ACP92_05325 [rbsC], ACP92_11480 [rbsC], ACP92_20075 [rbsC], ACP92_20080 [rbsC]) + ACP92_03635 [rbsB] group (ACP92_03635 [rbsB], ACP92_05260 [rbsB], ACP92_05315 [rbsB], ACP92_11470 [rbsB], ACP92_20090 [rbsB]) (relation type not given)
* D-Galactofuranose is linked to the complex of ACP92_05170 [ytfQ] + ACP92_05175 [ytfR] + ACP92_05180 [ytfT]/ACP92_05185 [ytfT] (relation type not given)
* D-Rhamnose is linked to the complex of ACP92_22200 [rhaT] + ACP92_22190 [rhaQ] + ACP92_22195 [rhaP] + ACP92_22205 [rhaS] (relation type not given)
* sn-Glycerol 3-phosphate is linked to the complex of ACP92_15485 [ugpC]/ACP92_18920 [ugpC] + ACP92_13085 [ugpE]/ACP92_15500 [ugpE]/ACP92_18925 [ugpE] + ACP92_13080 [ugpA]/ACP92_15495 [ugpA]/ACP92_18930 [ugpA] + ACP92_13075 [ugpB]/ACP92_15490 [ugpB]/ACP92_18935 [ugpB] (relation type not given)
* Glycerol is linked to the complex of ACP92_04845 [glpS] + ACP92_04860 [glpQ] + ACP92_04855 [glpP] + ACP92_04870 [glpV] + ACP92_04850 [glpT] (relation type not given)

Genes:
* ACP92_00280: ABC transporter permease [K15554]
* ACP92_00285: sulfonate ABC transporter ATP-binding protein [K15555; EC 7.6.2.14]
* ACP92_00290: nitrate ABC transporter substrate-binding protein [K15553]
* ACP92_00735: ABC transporter permease [K01999]
* ACP92_00865: ABC transporter substrate-binding protein [K01999]
* ACP92_00880: ABC transporter permease [K01997]
* ACP92_00885: ABC transporter ATP-binding protein [K01998]
* ACP92_00890: ABC transporter [K01995]
* ACP92_00895: ABC transporter ATP-binding protein [K01996]
* ACP92_01355: ABC transporter [K10111; EC 7.5.2.-]
* ACP92_02190: sugar ABC transporter substrate-binding protein [K10227]
* ACP92_02195: sugar ABC transporter permease [K10228]
* ACP92_02200: mannitol ABC transporter permease [K10229]
* ACP92_02210: maltose/maltodextrin transporter ATP-binding protein [K10111; EC 7.5.2.-]
* ACP92_03245: sulfonate ABC transporter substrate-binding protein [K15553]
* ACP92_03250: ABC transporter permease [K15554]
* ACP92_03255: ABC transporter substrate-binding protein [K15553]
* ACP92_03635: transcriptional regulator [K10439]
* ACP92_03640: D-ribose transporter ATP-binding protein [K10441; EC 7.5.2.7]
* ACP92_03645: ribose ABC transporter permease [K10440]
* ACP92_04770: ABC transporter [K01995]
* ACP92_04775: ABC transporter permease [K01997]
* ACP92_04780: ABC transporter permease [K01998]
* ACP92_04785: ABC transporter permease [K01999]
* ACP92_04795: branched-chain amino acid ABC transporter ATP-binding protein [K01996]
* ACP92_04845: ABC transporter [K17324]
* ACP92_04850: ABC transporter ATP-binding protein [K17325]
* ACP92_04855: ABC transporter permease [K17322]
* ACP92_04860: sugar ABC transporter permease [K17323]
* ACP92_04870: ABC transporter substrate-binding protein [K17321]
* ACP92_04970: dioxygenase [K02073]
* ACP92_04975: DL-methionine transporter permease subunit [K02072]
* ACP92_04980: phosphate ABC transporter ATP-binding protein [K02071]
* ACP92_05170: LacI family transcriptional regulator [K23508]
* ACP92_05175: sugar ABC transporter ATP-binding protein [K10820; EC 7.5.2.9]
* ACP92_05180: sugar ABC transporter permease [K23509]
* ACP92_05185: ABC transporter permease [K23509]
* ACP92_05190: sugar ABC transporter substrate-binding protein [K10546]
* ACP92_05195: ABC transporter ATP-binding protein [K10548; EC 7.5.2.-]
* ACP92_05200: ABC transporter permease [K10547]
* ACP92_05250: D-ribose transporter ATP-binding protein [K10441; EC 7.5.2.7]
* ACP92_05255: ribose ABC transporter permease [K10440]
* ACP92_05260: LacI family transcriptional regulator [K10439]
* ACP92_05315: LacI family transcriptional regulator [K10439]
* ACP92_05320: ribonucleotide-diphosphate reductase subunit alpha [K10441; EC 7.5.2.7]
* ACP92_05325: ribose ABC transporter permease [K10440]
* ACP92_05955: ABC transporter permease [K01997]
* ACP92_05960: ABC transporter ATP-binding protein [K01998]
* ACP92_05965: ABC transporter [K01995]
* ACP92_05970: ABC transporter ATP-binding protein [K01996]
* ACP92_06050: nitrate transporter [K15576]
* ACP92_06055: nitrate ABC transporter permease [K15577]
* ACP92_06060: nitrate ABC transporter ATP-binding protein [K15578; EC 7.3.2.4]
* ACP92_06305: phosphate ABC transporter substrate-binding protein [K02040]
* ACP92_06310: phosphate ABC transporter permease [K02037]
* ACP92_06315: phosphate transport system permease PstA [K02038]
* ACP92_06320: phosphate ABC transporter ATP-binding protein [K02036; EC 7.3.2.1]
* ACP92_06765: branched-chain amino acid ABC transporter substrate-binding protein [K01999]
* ACP92_06770: ABC transporter permease [K01997]
* ACP92_06780: metal-dependent hydrolase [K01996]
* ACP92_07070: ABC transporter ATP-binding protein [K23537]
* ACP92_07080: ABC transporter permease [K23536]
* ACP92_07085: ABC transporter permease [K23535]
* ACP92_07090: ABC transporter substrate-binding protein [K07335]
* ACP92_07325: ABC transporter substrate-binding protein [K02020]
* ACP92_07830: methionine ABC transporter substrate-binding protein [K02073]
* ACP92_07835: metal ABC transporter permease [K02072]
* ACP92_07840: methionine ABC transporter ATP-binding protein [K02071]
* ACP92_07940: ABC transporter substrate-binding protein [K15553]
* ACP92_08055: amino acid ABC transporter substrate-binding protein [K01999]
* ACP92_08085: ABC transporter substrate-binding protein [K01999]
* ACP92_08175: sulfate transporter subunit [K23163]
* ACP92_08185: sulfonate ABC transporter substrate-binding protein [K15553]
* ACP92_08195: ABC transporter permease [K15554]
* ACP92_08200: aliphatic sulfonate ABC transporter ATP-binding protein [K15555; EC 7.6.2.14]
* ACP92_08220: sulfate transporter [K02046]
* cysW (ACP92_08225): sulfate/thiosulfate transporter permease subunit [K02047]
* ACP92_08230: sulfate ABC transporter ATP-binding protein [K02045; EC 7.3.2.3]
* ACP92_08260: leucine ABC transporter substrate-binding protein [K01999]
* ACP92_08265: branched-chain amino acid transporter permease subunit LivH [K01997]
* livM (ACP92_08270): leucine/isoleucine/valine transporter permease subunit [K01998]
* livG (ACP92_08275): leucine/isoleucine/valine transporter ATP-binding subunit [K01995]
* livF (ACP92_08280): leucine/isoleucine/valine transporter ATP-binding subunit [K01996]
* ACP92_08520: glycine/betaine ABC transporter permease [K05846]
* ACP92_08525: glycine/betaine ABC transporter substrate-binding protein [K05845]
* ACP92_08530: choline ABC transporter permease [K05846]
* ACP92_08535: glycine/betaine ABC transporter ATP-binding protein [K05847; EC 7.6.2.9]
* ACP92_08900: amino acid ABC transporter substrate-binding protein [K01999]
* ACP92_08905: ABC transporter permease [K01997]
* ACP92_08910: ABC transporter [K01995, K01998]
* ACP92_08915: ABC transporter ATP-binding protein [K01996]
* ACP92_08945: dioxygenase [K02073]
* ACP92_09005: bacteriocin ABC transporter permease [K12541]
* ACP92_09175: glutathione ABC transporter ATP-binding protein [K13892]
* ACP92_09180: glutathione ABC transporter substrate-binding protein [K13889]
* ACP92_09185: glutathione ABC transporter permease [K13890]
* ACP92_09190: glutathione ABC transporter permease [K13891]
* ACP92_09430: iron deficiency-induced protein A [K02012]
* ACP92_10230: macrolide transporter [K05685; EC 7.6.2.-]
* ACP92_10560: molybdenum ABC transporter ATPase [K02017; EC 7.3.2.5]
* ACP92_10565: molybdate ABC transporter permease [K02018]
* ACP92_10570: molybdate ABC transporter substrate-binding protein [K02020]
* ACP92_10760: ABC transporter permease [K10009]
* ACP92_10765: cysteine ABC transporter substrate-binding protein [K02424]
* ACP92_11125: phosphonate ABC transporter substrate-binding protein [K02012]
* ACP92_11130: phosphonate ABC transporter permease [K02011]
* ACP92_11135: sulfate ABC transporter ATP-binding protein [K02010; EC 7.2.2.7]
* ACP92_11215: ABC transporter permease [K01997]
* ACP92_11220: ABC transporter permease [K01998]
* ACP92_11225: ABC transporter [K01995]
* ACP92_11230: mannosyltransferase [K01996]
* ACP92_11470: LacI family transcriptional regulator [K10439]
* ACP92_11475: sugar ABC transporter ATPase [K10441; EC 7.5.2.7]
* ACP92_11480: ABC transporter permease [K10440]
* ACP92_11495: ribose pyranase [K06726; EC 5.4.99.62]
* ACP92_11615: dioxygenase [K02073]
* ACP92_11620: methionine ABC transporter ATP-binding protein [K02071]
* ACP92_11625: ABC transporter permease [K02072]
* ACP92_11650: taurine transporter subunit [K15552]
* tauB (ACP92_11655): taurine transporter ATP-binding subunit [K10831; EC 7.6.2.7]
* ACP92_11660: ABC transporter substrate-binding protein [K15551]
* ACP92_11760: peptide ABC transporter [K06160]
* ACP92_12265: ABC transporter [K01996]
* ACP92_12270: ABC transporter [K01995]
* ACP92_12275: ABC transporter permease [K01997, K01998]
* ACP92_12280: ABC transporter substrate-binding protein [K01999]
* ACP92_12610: nitrate ABC transporter substrate-binding protein [K15553]
* ACP92_12615: ABC transporter permease [K15554]
* ACP92_12620: ABC transporter [K15555; EC 7.6.2.14]
* ACP92_12805: branched-chain amino acid ABC transporter ATP-binding protein [K01996]
* ACP92_12810: ABC transporter permease [K01999]
* ACP92_12815: ABC transporter permease [K01998]
* ACP92_12820: ABC transporter permease [K01997]
* ACP92_12825: ABC transporter [K01995]
* ACP92_13075: glycerol-3-phosphate ABC transporter substrate-binding protein [K05813]
* ACP92_13080: glycerol-3-phosphate transporter permease [K05814]
* ACP92_13085: ABC transporter permease [K05815]
* ACP92_13165: urea ABC transporter ATP-binding protein [K11963]
* ACP92_13170: urea ABC transporter ATP-binding protein [K11962]
* ACP92_13175: urea ABC transporter permease [K11961]
* ACP92_13180: urea ABC transporter permease [K11960]
* ACP92_13185: ABC transporter substrate-binding protein [K11959]
* ACP92_13930: lipoprotein ABC transporter ATP-binding protein [K09810; EC 7.6.2.-]
* ACP92_13935: cell division protein FtsX [K09808]
* ACP92_14105: ABC transporter permease [K02471]
* ACP92_14225: molybdenum ABC transporter ATP-binding protein [K02017; EC 7.3.2.5]
* ACP92_14230: molybdenum ABC transporter permease [K02018]
* ACP92_14235: molybdate ABC transporter substrate-binding protein [K02020]
* ACP92_14440: peptidase C39 [K11004]
* ACP92_14455: ABC transporter permease [K02066]
* ACP92_14460: iron ABC transporter ATP-binding protein [K02065]
* ACP92_14465: ABC transporter permease [K02067]
* ACP92_14680: ABC transporter substrate-binding protein [K01999]
* ACP92_14685: ABC transporter permease [K01997]
* ACP92_14690: amino acid ABC transporter [K01998]
* ACP92_14695: ABC transporter [K01995]
* ACP92_14700: amino acid ABC transporter ATPase [K01996]
* ACP92_15225: ABC transporter permease [K01999]
* ACP92_15280: multidrug ABC transporter ATPase [K12541]
* ACP92_15395: ABC transporter permease [K01999]
* ACP92_15485: ABC transporter ATP-binding protein [K05816; EC 7.6.2.10]
* ACP92_15490: ABC transporter substrate-binding protein [K05813]
* ACP92_15495: ABC transporter permease [K05814]
* ACP92_15500: ABC transporter permease [K05815]
* ACP92_15590: permease [K11720]
* ACP92_15595: permease [K07091]
* ACP92_16585: iron ABC transporter permease [K02011]
* ACP92_16590: ABC transporter ATP-binding protein [K02010; EC 7.2.2.7]
* ACP92_16715: sugar ABC transporter ATP-binding protein [K10112; EC 7.5.2.-]
* ACP92_16970: ABC transporter permease [K15554]
* ACP92_16975: mannosyltransferase [K15555; EC 7.6.2.14]
* ACP92_16980: nitrate ABC transporter substrate-binding protein [K15553]
* ACP92_16985: nitrate ABC transporter substrate-binding protein [K15553]
* ACP92_17110: microcin ABC transporter ATP-binding protein [K13896]
* ACP92_17115: peptide ABC transporter permease [K13895]
* ACP92_17120: microcin ABC transporter permease [K13894]
* ACP92_17125: peptide ABC transporter substrate-binding protein [K13893]
* ACP92_17330: branched-chain amino acid ABC transporter substrate-binding protein [K01999]
* glnQ (ACP92_17520): glutamine ABC transporter ATP-binding protein [K10038; EC 7.4.2.1]
* glnP (ACP92_17525): glutamine ABC transporter permease [K10037]
* glnH (ACP92_17530): glutamine ABC transporter substrate-bindnig protein [K10036]
* ACP92_17535: amino acid ABC transporter ATP-binding protein [K10004; EC 7.4.2.1]
* ACP92_17540: amino acid ABC transporter permease [K10002]
* ACP92_17545: amino acid ABC transporter permease [K10003]
* ACP92_17555: ABC transporter [K10001]
* ACP92_17780: lipid transporter ATP-binding/permease [K11085; EC 7.5.2.6]
* ACP92_18230: ABC transporter ATP-binding protein [K01996]
* ACP92_18235: branched-chain amino acid ABC transporter substrate-binding protein [K01995]
* ACP92_18240: branched-chain amino acid ABC transporter permease [K01998]
* ACP92_18245: ABC transporter permease [K01997]
* ACP92_18250: ABC transporter substrate-binding protein [K01999]
* ACP92_18315: ABC transporter permease [K15554]
* ACP92_18320: mannosyltransferase [K15555; EC 7.6.2.14]
* ACP92_18325: ABC transporter substrate-binding protein [K15553]
* ACP92_18920: glycerol-3-phosphate ABC transporter ATP-binding protein [K05816; EC 7.6.2.10]
* ACP92_18925: glycerol-3-phosphate transporter membrane protein [K05815]
* ACP92_18930: glycerol-3-phosphate transporter permease [K05814]
* ACP92_18935: glycerol-3-phosphate ABC transporter substrate-binding protein [K05813]
* artP (ACP92_19220): arginine transporter ATP-binding subunit [K10004; EC 7.4.2.1]
* ACP92_19225: amino acid ABC transporter permease [K10002]
* ACP92_19230: glutamate ABC transporter permease [K10003]
* ACP92_19235: ABC transporter [K10001]
* ACP92_19250: metal ABC transporter permease [K24821]
* ACP92_19770: branched-chain amino acid ABC transporter substrate-binding protein [K01999]
* ACP92_19830: sugar ABC transporter ATP-binding protein [K06861; EC 7.5.2.5]
* ACP92_19920: ABC transporter substrate-binding protein [K01999]
* ACP92_19950: ABC transporter ATP-binding protein [K01996]
* ACP92_19955: hemolysin III [K01995]
* ACP92_19960: ABC transporter permease [K01998]
* ACP92_19965: ABC transporter permease [K01997]
* ACP92_19995: ABC transporter substrate-binding protein [K01999]
* ACP92_20025: branched-chain amino acid ABC transporter substrate-binding protein [K01999]
* ACP92_20030: ABC transporter permease [K01997]
* ACP92_20035: hypothetical protein [K01995, K01998]
* ACP92_20040: metal-dependent hydrolase [K01996]
* ACP92_20075: ABC transporter permease [K10440]
* ACP92_20080: ABC transporter permease [K10440]
* ACP92_20085: ABC transporter ATP-binding protein [K10441; EC 7.5.2.7]
* ACP92_20090: ABC transporter substrate-binding protein [K10439]
* ACP92_20355: anti-anti-sigma regulatory factor [K07122]
* ACP92_20360: hypothetical protein [K07323]
* ACP92_20370: ABC transporter substrate-binding protein [K02067]
* ACP92_20375: ABC transporter permease [K02066]
* ACP92_20380: toluene ABC transporter ATP-binding protein [K02065]
* ACP92_20555: metal-dependent hydrolase [K01996]
* ACP92_20560: hypothetical protein [K01995, K01998]
* ACP92_20565: ABC transporter permease [K01997]
* ACP92_20575: branched-chain amino acid ABC transporter substrate-binding protein [K01999]
* ACP92_20700: cell division protein FtsE [K09812]
* ACP92_20705: permease [K09811]
* ACP92_20845: ABC transporter permease [K01999]
* ACP92_21290: ABC transporter [K23537]
* ACP92_21295: sugar ABC transporter permease [K23535]
* ACP92_21300: ABC transporter permease [K23536]
* ACP92_21305: membrane protein [K07335]
* ACP92_22190: branched-chain amino acid ABC transporter permease [K10561]
* ACP92_22195: branched-chain amino acid ABC transporter permease [K10560]
* ACP92_22200: D-ribose transporter ATP-binding protein [K10562; EC 7.5.2.-]
* ACP92_22205: ABC transporter substrate-binding protein [K10559]
* ACP92_22440: sugar ABC transporter substrate-binding protein [K10543]
* ACP92_22445: xylose transporter [K10545; EC 7.5.2.10]
* ACP92_22450: D-xylose ABC transporter permease [K10544]
* ACP92_22625: lipase [K02010; EC 7.2.2.7]
* ACP92_22630: spermidine/putrescine ABC transporter permease [K02011]
* ACP92_22635: iron ABC transporter substrate-binding protein [K02012]
* ACP92_22710: sugar ABC transporter substrate-binding protein [K17315]
* ACP92_22715: sugar ABC transporter substrate-binding protein [K10117]
* ACP92_22720: ABC transporter permease [K10118]
* ACP92_22725: sugar ABC transporter permease [K10119]
* ACP92_22920: ABC transporter substrate-binding protein [K15553]
* ACP92_23230: branched-chain amino acid ABC transporter substrate-binding protein [K01999]
* ACP92_23235: ABC transporter permease [K01997]
* ACP92_23240: ABC transporter permease [K01998]
* ACP92_23245: ABC transporter [K01995]
* ACP92_23250: ABC transporter [K01996]
* ACP92_23560: branched-chain amino acid ABC transporter substrate-binding protein [K11959]
* ACP92_23565: urea ABC transporter permease [K11960]
* ACP92_23570: amino acid ABC transporter permease [K11961]
* ACP92_23575: urea ABC transporter ATP-binding protein [K11962]
* ACP92_23580: urea ABC transporter ATP-binding protein [K11963]
* ACP92_23630: phosphonate ABC transporter permease [K02042]
* ACP92_23635: phosphonate ABC transporter permease [K02042]
* ACP92_23640: phosphonate ABC transporter ATP-binding protein [K02041; EC 7.3.2.2]
* ACP92_23645: phosphonate ABC transporter substrate-binding protein [K02044]
* ACP92_23760: dioxygenase [K02073]
* ACP92_23890: ABC transporter ATP-binding protein [K02471]
* ACP92_23905: multidrug ABC transporter ATP-binding protein [K18893]
* ACP92_23955: ABC transporter permease [K01998]
* ACP92_23960: ABC transporter permease [K01997]
* ACP92_23965: ABC transporter permease [K01999]
* ACP92_23970: histidinol dehydrogenase [K01996]
* ACP92_23975: amino acid ABC transporter ATP-binding protein [K01995]

Compounds on the reference map, across all species:
Orthophosphate; L-Glutamate; D-Glucose; Heme; Manganese; Glycine; Zinc cation; L-Alanine; L-Lysine; L-Aspartate; Glutathione; Sulfate; L-Arginine; L-Glutamine; L-Serine; Copper; L-Ornithine; L-Phenylalanine; Urea; Nitrite; Sucrose; sn-Glycerol 3-phosphate; D-Fructose; Oligopeptide; Dipeptide; Choline; Glycerol; Biotin; D-Ribose; L-Leucine; Putrescine; L-Histidine; myo-Inositol; N-Acetyl-D-glucosamine; L-Proline; L-Amino acid; D-Mannose; Cobalt ion; D-Xylose; L-Valine; Cellobiose; L-Threonine; Maltose; Adenosine; Lactose; Nitrate; Taurine; Riboflavin; L-Arabinose; HCO3-; Nickel; Inosine; Uridine; Spermidine; Thiosulfate; Deoxyguanosine; D-Galacturonate; Lipopolysaccharide; Thiamine; Xylitol; Guanosine; Mannitol; L-Isoleucine; 5-Aminolevulinate; Pectate; Cytidine; Carnitine; L-Cystine; Raffinose; Erythritol; Deoxyuridine; Deoxyadenosine; Betaine; D-Sorbitol; D-Methionine; Phospholipid; Deoxycytidine; Choline sulfate; Cyclomaltodextrin; alpha,alpha-Trehalose; Orthophosphoric monoester; Hydroxyproline; Inositol 1-phosphate; 4-Trimethylammoniobutanoate; 4-Amino-5-hydroxymethyl-2-methylpyrimidine; Sodium cation; Cyanate; D-Allose; Phthalate; Xylobiose; Bacitracin; Chitobiose; Nopaline; D-Rhamnose; Xanthosine; Lipoprotein; Maltotriose; Maltodextrin; Oleandomycin; Isomaltotriose; Digalacturonate; 2-Aminoethylphosphonate; Galactose oligosaccharide; Methyl beta-D-galactoside; (E)-4-(Trimethylammonio)but-2-enoate; Octopine; Ciprofloxacin; Melibiose; Deoxyinosine; Vitamin B12; Fe(III)hydroxamate; Fe(III)dicitrate; Fe-enterobactin; Molybdate; Norfloxacin; Capsular polysaccharide; Lipo-oligosaccharide; Teichoic acid; Hemine; Sparfloxacin; Moxifloxacin; Polymyxin B; Colistin sulfate; Fe2+; Fe3+; Alkanesulfonate; Coelichelin; AI-2; Mannopine; Nickel(2+); N-Formyl-4-amino-5-aminomethyl-2-methylpyrimidine; alpha-1,5-L-Arabinobiose; alpha-1,5-L-Arabinotriose; alpha-1,5-L-Arabinotetraose; Aldotetraouronic acid; Tungstate; D-Galactofuranose; S-Methyl-L-cysteine; Maltotetraose
